# Cardiolipin Biosynthesis CL(i-13:0/a-21:0/a-17:0/i-15:0)[rac] (SMP0424737)

Organism: Mus musculus
Category: Metabolite Pathway / Metabolic

## Description
Cardiolipin (CL) is an important component of the inner mitochondrial membrane where it constitutes about 20% of the total lipid composition. It is essential for the optimal function of numerous enzymes that are involved in mitochondrial energy metabolism (Wikipedia). Cardiolipin biosynthesis occurs mainly in the mitochondria, but there also exists an alternative synthesis route for CDP-diacylglycerol that takes place in the endoplasmic reticulum. This second route may supplement this pathway. All membrane-localized enzymes are coloured dark green in the image. First, dihydroxyacetone phosphate (or glycerone phosphate) from glycolysis is used by the cytosolic enzyme glycerol-3-phosphate dehydrogenase [NAD(+)] to synthesize sn-glycerol 3-phosphate. Second, the mitochondrial outer membrane enzyme glycerol-3-phosphate acyltransferase esterifies an acyl-group to the sn-1 position of sn-glycerol 3-phosphate to form 1-acyl-sn-glycerol 3-phosphate (lysophosphatidic acid or LPA). Third, the enzyme 1-acyl-sn-glycerol-3-phosphate acyltransferase converts LPA into phosphatidic acid (PA or 1,2-diacyl-sn-glycerol 3-phosphate) by esterifying an acyl-group to the sn-2 position of the glycerol backbone. PA is then transferred to the inner mitochondrial membrane to continue cardiolipin synthesis. Fourth, magnesium-dependent phosphatidate cytidylyltransferase catalyzes the conversion of PA into CDP-diacylglycerol. Fifth, CDP-diacylglycerol--glycerol-3-phosphate 3-phosphatidyltransferase synthesizes phosphatidylglycerophosphate (PGP). Sixth, phosphatidylglycerophosphatase and protein-tyrosine phosphatase dephosphorylates PGP to form phosphatidylglycerol (PG). Last, cardiolipin synthase catalyzes the synthesis of cardiolipin by transferring a phosphatidyl group from a second CDP-diacylglycerol to PG. It requires a divalent metal cation cofactor.

## Reactions among these elements
1. Dihydroxyacetone phosphate + NADH => Glycerol 3-phosphate + NAD; catalyst: Glycerol-3-phosphate dehydrogenase [NAD(+)], cytoplasmic (Gpd1)
2. Isotridecanoyl-CoA + Glycerol 3-phosphate => Coenzyme A + LysoPA(i-13:0/0:0); catalyst: Glycerol-3-phosphate acyltransferase
3. LysoPA(i-13:0/0:0) + Anteisoheneicosanoyl-CoA => PA(i-13:0/a-21:0) + Coenzyme A; catalyst: 1-Acyl-sn-glycerol-3-phosphate acyltransferase epsilon
4. Cytidine triphosphate + PA(i-13:0/a-21:0) => Pyrophosphate + CDP-DG(i-13:0/a-21:0); catalyst: Phosphatidate cytidylyltransferase 2
5. CDP-DG(i-13:0/a-21:0) + Glycerol 3-phosphate => PGP(i-13:0/a-21:0) + Cytidine monophosphate; catalyst: CDP-diacylglycerol--glycerol-3-phosphate 3-phosphatidyltransferase, mitochondrial

## Proteins
Glycerol-3-phosphate dehydrogenase [NAD(+)], cytoplasmic (Gpd1, P13707); Glycerol-3-phosphate dehydrogenase [NAD(+)], cytoplasmic (Gpd1, Q5DTS5); 1-Acyl-sn-glycerol-3-phosphate acyltransferase epsilon (Agpat5, Q9D1E8); 1-acyl-sn-glycerol-3-phosphate acyltransferase epsilon (Agpat5, Q8CGN6); Phosphatidate cytidylyltransferase 2 (Cds2, Q99L43); Phosphatidate cytidylyltransferase 2 (Cds2, Q6NSU1); CDP-diacylglycerol--glycerol-3-phosphate 3-phosphatidyltransferase, mitochondrial (Pgs1, Q8BHF7); CDP-diacylglycerol--glycerol-3-phosphate 3-phosphatidyltransferase, mitochondrial (Pgs1, Q8R4R7); Phosphatidylglycerophosphatase and protein-tyrosine phosphatase 1 (Ptpmt1, Q66GT5); Phosphatidylglycerophosphatase and protein-tyrosine phosphatase 1 (Ptpmt1, Q9D622); Glycerol-3-phosphate acyltransferase; Cardiolipin synthase

## Genes in the diagram
Gpam, Crls1

## Metabolites
Anteisoheneicosanoyl-CoA; CDP-DG(a-17:0/i-15:0); CDP-DG(i-13:0/a-21:0); Coenzyme A; Cytidine monophosphate; Cytidine triphosphate; Dihydroxyacetone phosphate; Glycerol 3-phosphate; Hydrogen Ion; Isotridecanoyl-CoA; LysoPA(i-13:0/0:0); NAD; NADH; PA(i-13:0/a-21:0); PG(16:0/16:0); PGP(i-13:0/a-21:0); Phosphate; Pyrophosphate; Water

## References
PMID 3027100, PMID 3755721, PMID 3015943, PMID 1721057, PMID 16682971, PMID 16141072